# Glycerolipid metabolism - Riemerella anatipestifer CH3
KEGG pathway rat00561
Organism: Riemerella anatipestifer CH3 (Prokaryotes > Bacteria > Bacteroidota > Riemerella)
Derived from the reference map by orthology, which does not show that the pathway is active here.
Class: Metabolism > Lipid metabolism

Reactions:
- 1-Acyl-sn-glycerol 3-phosphate => Phosphatidate. Phosphatidate + CoA <=> 1-Acyl-sn-glycerol 3-phosphate + Acyl-CoA (R02241, EC 2.3.1.51). Catalysed by 1-acyl-sn-glycerol-3-phosphate acyltransferase: M949_0855.
- D-Glyceraldehyde <=> D-Glycerate. D-Glyceraldehyde + NAD+ + H2O <=> D-Glycerate + NADH + H+ (R01752, EC 1.2.1.3). Catalysed by aldehyde dehydrogenase (NAD+): M949_1319.
